Arthrobacter_CORRECTED (javiersolerasanchez/TFG_MicrobialCommunity): Ascorbate and aldarate metabolism
Organism: an organism or community that the file does not name
11 reactions and 1 gene.
The model file names no subsystems; reactions are grouped by the subsystem or pathway that their identifiers have in BiGG, VMH, KEGG or MetaCyc, so a group may be only a fragment of its pathway.

1. Reaction Added from: gene association: original name:L-Dehydroascorbate lactonohydrolase added from:Arthrobacter_aurescens_TC1_SEED_model (rxn03275), EC 3.1.1.17
   H2O [cytosol_0] + Dehydroascorbate [cytosol] → H+ [cytosol_0] + 2,3-Dioxo-L-gulonate [cytosol]

2. rxn07488, EC 5.1.3.-
   GDP-L-gulose ⇌ GDP-L-galactose  (cytosol)

3. rxn07489, EC 3.1.3.-, 3.1.3.93
   H2O [cytosol_0] + L-Galactose 1-phosphate [cytosol] ⇌ Phosphate [cytosol_0] + H+ [cytosol_0] + L-Galactose [cytosol]

4. rxn07490, EC 1.1.1.122, 1.1.1.316
   NAD [cytosol_0] + L-Galactose [cytosol] ⇌ NADH [cytosol_0] + H+ [cytosol_0] + L-Galactono-1,4-lactone [cytosol]

5. rxn07495, EC 3.1.1.-
   H2O [cytosol_0] + L-Galactono-1,4-lactone [cytosol] → H+ [cytosol_0] + L-Galactonate [cytosol]

6. rxn07486, EC 2.7.1.69
   L-Ascorbate [cytosol] + H+ [cytosol_0] + Protein N-pros-phosphohistidine [cytosol] ⇌ Protein histidine [cytosol] + L-Ascorbate 6-phosphate [cytosol]

7. Reaction Added from: gene association: original name:L-ascorbate 6-phosphate lactonase added from:Arthrobacter_aurescens_TC1_SEED_model (rxn07492), EC 3.1.1.-
   H2O [cytosol_0] + L-Ascorbate 6-phosphate [cytosol] ⇌ 3-keto-L-gulonate-6-phosphate [cytosol]

8. 5-Dehydro-4-deoxy-D-glucarate hydro-lyase (decarboxylating) (rxn01634_c0), EC 4.2.1.41
   H+ + 5-Dehydro-4-deoxy-D-glucarate → H2O + CO2 + 2,5-Dioxopentanoate  (cytosol_0)
   Genes: kb|g.684.peg.2502

9. Reaction Added from: gene association: original name:L-Gulono-1,4-lactone lactonohydrolase added from:Arthrobacter_aurescens_TC1_SEED_model (rxn02100), EC 3.1.1.17, 3.1.1.25
   H2O [cytosol_0] + L-Gulonolactone [cytosol] ⇌ H+ [cytosol_0] + Gulonate [cytosol]

10. Reaction Added from: gene association: original name:UDP-glucuronate glucuronohydrolase added from:Arthrobacter_aurescens_TC1_SEED_model (rxn14144), EC 2.4.1.17, 3.2.1.-
   H2O + UDPglucuronate → UDP + Glucuronate  (cytosol_0)

11. Reaction Added from: gene association: original name:D-Glucuronolactone:NAD+ oxidoreductase added from:Arthrobacter_aurescens_TC1_SEED_model (rxn02122), EC 1.2.1.3
   2 H2O [cytosol_0] + NAD [cytosol_0] + Glucurone [cytosol] ⇌ NADH [cytosol_0] + 3 H+ [cytosol_0] + D-Glucarate [cytosol]